SRR9222184.asm1 (Gibbons-Lab/2021_microbiome_course_data): Energy Production and Conversion
Organism: an organism or community that the file does not name
3 reactions and 3 genes.
The model file names no subsystems; reactions are grouped by the subsystem or pathway that their identifiers have in BiGG, VMH, KEGG or MetaCyc, so a group may be only a fragment of its pathway.

1. Salicin 6-phosphate glucohydrolase
   H2O + Salicin 6-phosphate <=> 2-(Hydroxymethyl)phenol + Beta D glucose 6 phosphate  (cytosol)
   Genes: k79_91_7

2. Glyceraldehyde-3-phosphate dehydrogenase
   Glyceraldehyde 3-phosphate + Nicotinamide adenine dinucleotide + Phosphate => 3-Phospho-D-glyceroyl phosphate + Nicotinamide adenine dinucleotide - reduced + H+  (cytosol)
   Genes: k79_118_85

3. Phosphofructokinase (s7p)
   ATP + Sedoheptulose 7-phosphate => ADP + Sedoheptulose 1,7-bisphosphate + H+  (cytosol)
   Genes: k79_101_11